Purine metabolism in Homo sapiens (part 3 of 3)
Subsystem of ecModel_batch (SysBioChalmers/EnzymeConstrained_humanModels), a genome-scale metabolic model of Homo sapiens. It holds 606 reactions and 144 genes.

reaction | equation | compartment | EC | gene rule | PMID
HMR_4480No4: (No4) | pmet_HMR_4480 [cytosol] + 12.8601 prot_O15254 [extracellular] → ATP [cytosol] + dAMP [cytosol] | several | - | ACOX3 | -
HMR_4480No5: (No5) | 3.5476e-07 prot_P00568 [extracellular] + pmet_HMR_4480 [cytosol] → ATP [cytosol] + dAMP [cytosol] | several | - | AK1 | -
HMR_4480No6: (No6) | 1.4468e-05 prot_P11310 [extracellular] + pmet_HMR_4480 [cytosol] → ATP [cytosol] + dAMP [cytosol] | several | - | ACADM | -
HMR_4480No7: (No7) | 3.5476e-07 prot_Q96M32 [extracellular] + pmet_HMR_4480 [cytosol] → ATP [cytosol] + dAMP [cytosol] | several | - | AK7 | -
HMR_4480No8: (No8) | 2.3742e-06 prot_Q9UIJ7 [extracellular] + pmet_HMR_4480 [cytosol] → ATP [cytosol] + dAMP [cytosol] | several | - | AK3 | -
HMR_4480No9: (No9) | 2.8637e-08 prot_Q9UKU7 [extracellular] + pmet_HMR_4480 [cytosol] → ATP [cytosol] + dAMP [cytosol] | several | - | ACAD8 | -
HMR_4480No10: (No10) | 3.5476e-07 prot_Q9Y6K8 [extracellular] + pmet_HMR_4480 [cytosol] → ATP [cytosol] + dAMP [cytosol] | several | - | AK5 | -
HMR_4480No11: (No11) | 5.5556e-07 prot_Q5TCS8 [extracellular] + pmet_HMR_4480 [cytosol] → ATP [cytosol] + dAMP [cytosol] | several | - | AK9 | -
HMR_4480No12: (No12) | 1.9841e-07 prot_P27144 [extracellular] + pmet_HMR_4480 [cytosol] → ATP [cytosol] + dAMP [cytosol] | several | - | AK4 | -
HMR_4480No13: (No13) | 3.5476e-07 prot_Q96MA6 [extracellular] + pmet_HMR_4480 [cytosol] → ATP [cytosol] + dAMP [cytosol] | several | - | AK8 | -
HMR_4480No14: (No14) | 2.8637e-08 prot_Q9H845 [extracellular] + pmet_HMR_4480 [cytosol] → ATP [cytosol] + dAMP [cytosol] | several | - | ACAD9 | -
HMR_4489No2: (No2) | 2.7503e-06 prot_P19367 [extracellular] + pmet_HMR_4489 [cytosol] → dADP [cytosol] + fructose-6-phosphate [cytosol] + H+ [cytosol] | several | - | HK1 | -
HMR_4489No3: (No3) | 2.7503e-06 prot_P52789 [extracellular] + pmet_HMR_4489 [cytosol] → dADP [cytosol] + fructose-6-phosphate [cytosol] + H+ [cytosol] | several | - | HK2 | -
HMR_4489No4: (No4) | 2.7503e-06 prot_P52790 [extracellular] + pmet_HMR_4489 [cytosol] → dADP [cytosol] + fructose-6-phosphate [cytosol] + H+ [cytosol] | several | - | HK3 | -
HMR_4421No2: (No2) | 2.3501e-07 prot_P30613 [extracellular] + pmet_HMR_4421 [cytosol] → dATP [cytosol] + pyruvate [cytosol] | several | - | PKLR | -
HMR_4487No2: (No2) | 2.7503e-06 prot_P19367 [extracellular] + pmet_HMR_4487 [cytosol] → dADP [cytosol] + glucose-6-phosphate [cytosol] + H+ [cytosol] | several | - | HK1 | -
HMR_4487No3: (No3) | 2.7503e-06 prot_P52789 [extracellular] + pmet_HMR_4487 [cytosol] → dADP [cytosol] + glucose-6-phosphate [cytosol] + H+ [cytosol] | several | - | HK2 | -
HMR_4487No4: (No4) | 2.7503e-06 prot_P52790 [extracellular] + pmet_HMR_4487 [cytosol] → dADP [cytosol] + glucose-6-phosphate [cytosol] + H+ [cytosol] | several | - | HK3 | -
HMR_4611No2: (No2) | pmet_HMR_4611 [cytosol] + 0.00095785 prot_P23921 [extracellular] + 0.00095785 prot_P31350 [extracellular] + 0.00095785 prot_Q7LG56 [extracellular] + 0.00095785 prot_P10599 [extracellular] → dATP [cytosol] + H2O [cytosol] + oxidized thioredoxin [cytosol] | several | - | RRM2B and TXN and RRM1 and RRM2 | -
arm_HMR_4612: (arm) | ADP + thioredoxin → pmet_HMR_4612 | cytosol | - | (RRM2B and TXN2 and RRM1 and RRM2) or (RRM2B and TXN and RRM1 and RRM2) | -
HMR_4612No1: (No1) | 0.00095785 prot_P23921 [extracellular] + 0.00095785 prot_P31350 [extracellular] + 0.00095785 prot_Q7LG56 [extracellular] + 0.00095785 prot_Q99757 [extracellular] + pmet_HMR_4612 [cytosol] → dADP [cytosol] + H2O [cytosol] + oxidized thioredoxin [cytosol] | several | - | RRM2B and TXN2 and RRM1 and RRM2 | -
HMR_4612No2: (No2) | 0.00095785 prot_P23921 [extracellular] + 0.00095785 prot_P31350 [extracellular] + 0.00095785 prot_Q7LG56 [extracellular] + 0.00095785 prot_P10599 [extracellular] + pmet_HMR_4612 [cytosol] → dADP [cytosol] + H2O [cytosol] + oxidized thioredoxin [cytosol] | several | - | RRM2B and TXN and RRM1 and RRM2 | -
arm_HMR_4614: (arm) | GTP + thioredoxin → pmet_HMR_4614 | cytosol | - | (RRM2B and TXN2 and RRM1 and RRM2) or (RRM2B and TXN and RRM1 and RRM2) | -
HMR_4614No1: (No1) | 0.00095785 prot_P23921 [extracellular] + 0.00095785 prot_P31350 [extracellular] + 0.00095785 prot_Q7LG56 [extracellular] + 0.00095785 prot_Q99757 [extracellular] + pmet_HMR_4614 [cytosol] → dGTP [cytosol] + H2O [cytosol] + oxidized thioredoxin [cytosol] | several | - | RRM2B and TXN2 and RRM1 and RRM2 | -
HMR_4614No2: (No2) | 0.00095785 prot_P23921 [extracellular] + 0.00095785 prot_P31350 [extracellular] + 0.00095785 prot_Q7LG56 [extracellular] + 0.00095785 prot_P10599 [extracellular] + pmet_HMR_4614 [cytosol] → dGTP [cytosol] + H2O [cytosol] + oxidized thioredoxin [cytosol] | several | - | RRM2B and TXN and RRM1 and RRM2 | -
arm_HMR_4615: (arm) | GDP + thioredoxin → pmet_HMR_4615 | cytosol | - | (RRM2B and TXN2 and RRM1 and RRM2) or (RRM2B and TXN and RRM1 and RRM2) | -
HMR_4615No1: (No1) | 0.00095785 prot_P23921 [extracellular] + 0.00095785 prot_P31350 [extracellular] + 0.00095785 prot_Q7LG56 [extracellular] + 0.00095785 prot_Q99757 [extracellular] + pmet_HMR_4615 [cytosol] → dGDP [cytosol] + H2O [cytosol] + oxidized thioredoxin [cytosol] | several | - | RRM2B and TXN2 and RRM1 and RRM2 | -
HMR_4615No2: (No2) | 0.00095785 prot_P23921 [extracellular] + 0.00095785 prot_P31350 [extracellular] + 0.00095785 prot_Q7LG56 [extracellular] + 0.00095785 prot_P10599 [extracellular] + pmet_HMR_4615 [cytosol] → dGDP [cytosol] + H2O [cytosol] + oxidized thioredoxin [cytosol] | several | - | RRM2B and TXN and RRM1 and RRM2 | -
arm_HMR_4617: (arm) | CTP + thioredoxin → pmet_HMR_4617 | cytosol | - | (RRM2B and TXN2 and RRM1 and RRM2) or (RRM2B and TXN and RRM1 and RRM2) | -
HMR_4617No1: (No1) | 0.00095785 prot_P23921 [extracellular] + 0.00095785 prot_P31350 [extracellular] + 0.00095785 prot_Q7LG56 [extracellular] + 0.00095785 prot_Q99757 [extracellular] + pmet_HMR_4617 [cytosol] → dCTP [cytosol] + H2O [cytosol] + oxidized thioredoxin [cytosol] | several | - | RRM2B and TXN2 and RRM1 and RRM2 | -
HMR_4617No2: (No2) | 0.00095785 prot_P23921 [extracellular] + 0.00095785 prot_P31350 [extracellular] + 0.00095785 prot_Q7LG56 [extracellular] + 0.00095785 prot_P10599 [extracellular] + pmet_HMR_4617 [cytosol] → dCTP [cytosol] + H2O [cytosol] + oxidized thioredoxin [cytosol] | several | - | RRM2B and TXN and RRM1 and RRM2 | -
arm_HMR_4618: (arm) | thioredoxin + UTP → pmet_HMR_4618 | cytosol | - | (RRM2B and TXN2 and RRM1 and RRM2) or (RRM2B and TXN and RRM1 and RRM2) | -
HMR_4618No1: (No1) | 0.00095785 prot_P23921 [extracellular] + 0.00095785 prot_P31350 [extracellular] + 0.00095785 prot_Q7LG56 [extracellular] + 0.00095785 prot_Q99757 [extracellular] + pmet_HMR_4618 [cytosol] → dUTP [cytosol] + H2O [cytosol] + oxidized thioredoxin [cytosol] | several | - | RRM2B and TXN2 and RRM1 and RRM2 | -
HMR_4618No2: (No2) | 0.00095785 prot_P23921 [extracellular] + 0.00095785 prot_P31350 [extracellular] + 0.00095785 prot_Q7LG56 [extracellular] + 0.00095785 prot_P10599 [extracellular] + pmet_HMR_4618 [cytosol] → dUTP [cytosol] + H2O [cytosol] + oxidized thioredoxin [cytosol] | several | - | RRM2B and TXN and RRM1 and RRM2 | -
arm_HMR_4619: (arm) | CDP + thioredoxin → pmet_HMR_4619 | cytosol | - | (RRM2B and TXN2 and RRM1 and RRM2) or (RRM2B and TXN and RRM1 and RRM2) | -
HMR_4619No1: (No1) | 0.00095785 prot_P23921 [extracellular] + 0.00095785 prot_P31350 [extracellular] + 0.00095785 prot_Q7LG56 [extracellular] + 0.00095785 prot_Q99757 [extracellular] + pmet_HMR_4619 [cytosol] → dCDP [cytosol] + H2O [cytosol] + oxidized thioredoxin [cytosol] | several | - | RRM2B and TXN2 and RRM1 and RRM2 | -
HMR_4619No2: (No2) | 0.00095785 prot_P23921 [extracellular] + 0.00095785 prot_P31350 [extracellular] + 0.00095785 prot_Q7LG56 [extracellular] + 0.00095785 prot_P10599 [extracellular] + pmet_HMR_4619 [cytosol] → dCDP [cytosol] + H2O [cytosol] + oxidized thioredoxin [cytosol] | several | - | RRM2B and TXN and RRM1 and RRM2 | -
arm_HMR_4621: (arm) | thioredoxin + UDP → pmet_HMR_4621 | cytosol | - | (RRM2B and TXN2 and RRM1 and RRM2) or (RRM2B and TXN and RRM1 and RRM2) | -
HMR_4621No1: (No1) | 0.00095785 prot_P23921 [extracellular] + 0.00095785 prot_P31350 [extracellular] + 0.00095785 prot_Q7LG56 [extracellular] + 0.00095785 prot_Q99757 [extracellular] + pmet_HMR_4621 [cytosol] → dUDP [cytosol] + H2O [cytosol] + oxidized thioredoxin [cytosol] | several | - | RRM2B and TXN2 and RRM1 and RRM2 | -
HMR_4621No2: (No2) | 0.00095785 prot_P23921 [extracellular] + 0.00095785 prot_P31350 [extracellular] + 0.00095785 prot_Q7LG56 [extracellular] + 0.00095785 prot_P10599 [extracellular] + pmet_HMR_4621 [cytosol] → dUDP [cytosol] + H2O [cytosol] + oxidized thioredoxin [cytosol] | several | - | RRM2B and TXN and RRM1 and RRM2 | -
HMR_4808No1: (No1) | ATP [cytosol] + glutamine [cytosol] + H2O [cytosol] + N-formyl-GAR [cytosol] + 0.0055556 prot_O15067 [extracellular] → 5-phosphoribosylformylglycinamidine [cytosol] + ADP [cytosol] + glutamate [cytosol] + H+ [cytosol] + Pi [cytosol] | several | - | PFAS | -
HMR_4802No1: (No1) | 5-phosphoribosylformylglycinamidine [cytosol] + ATP [cytosol] + 3.7037e-05 prot_P22102 [extracellular] → ADP [cytosol] + AIR [cytosol] + 2 H+ [cytosol] + Pi [cytosol] | several | - | GART | -
HMR_4804_REVNo1: (reversible) (No1) | AIR [cytosol] + CO2 [cytosol] + 3.6075e-06 prot_P22234 [extracellular] → 5-phosphoribosyl-4-carboxy-5-aminoimidazole [cytosol] + H+ [cytosol] | several | - | PAICS | -
HMR_4804No1: (No1) | 5-phosphoribosyl-4-carboxy-5-aminoimidazole [cytosol] + H+ [cytosol] + 6.9444e-06 prot_P22234 [extracellular] → AIR [cytosol] + CO2 [cytosol] | several | - | PAICS | -
HMR_4810No1: (No1) | 5-phosphoribosyl-4-carboxy-5-aminoimidazole [cytosol] + aspartate [cytosol] + ATP [cytosol] + 6.9444e-06 prot_P22234 [extracellular] → ADP [cytosol] + H+ [cytosol] + Pi [cytosol] + SAICAR [cytosol] | several | - | PAICS | -
arm_HMR_5301: (arm) | GTP + uridine → pmet_HMR_5301 | cytosol | - | UCK1 or UCK2 or UCKL1 | -
HMR_5301No1: (No1) | pmet_HMR_5301 [cytosol] + 8.6806e-05 prot_Q9HA47 [extracellular] → GDP [cytosol] + H+ [cytosol] + UMP [cytosol] | several | - | UCK1 | -
HMR_5301No2: (No2) | pmet_HMR_5301 [cytosol] + 8.6806e-05 prot_Q9BZX2 [extracellular] → GDP [cytosol] + H+ [cytosol] + UMP [cytosol] | several | - | UCK2 | -
HMR_5301No3: (No3) | pmet_HMR_5301 [cytosol] + 8.6806e-05 prot_Q9NWZ5 [extracellular] → GDP [cytosol] + H+ [cytosol] + UMP [cytosol] | several | - | UCKL1 | -
arm_HMR_7144: (arm) | ADP-ribose + H2O → pmet_HMR_7144 | cytosol | - | TRPM2 or NUDT5 or ADPRM or NUDT9 | -
HMR_7144No1: (No1) | pmet_HMR_7144 [cytosol] + 7.9365e-06 prot_O94759 [extracellular] → AMP [cytosol] + 2 H+ [cytosol] + ribose-5-phosphate [cytosol] | several | - | TRPM2 | -
HMR_7144No2: (No2) | pmet_HMR_7144 [cytosol] + 7.9365e-06 prot_Q9UKK9 [extracellular] → AMP [cytosol] + 2 H+ [cytosol] + ribose-5-phosphate [cytosol] | several | - | NUDT5 | -
HMR_7144No3: (No3) | pmet_HMR_7144 [cytosol] + 7.9365e-06 prot_Q3LIE5 [extracellular] → AMP [cytosol] + 2 H+ [cytosol] + ribose-5-phosphate [cytosol] | several | - | ADPRM | -
HMR_7144No4: (No4) | pmet_HMR_7144 [cytosol] + 7.9365e-06 prot_Q9BW91 [extracellular] → AMP [cytosol] + 2 H+ [cytosol] + ribose-5-phosphate [cytosol] | several | - | NUDT9 | -
HMR_8755No1: (No1) | H2O [peroxisome] + hypoxanthine [peroxisome] + O2 [peroxisome] + 9.2593e-06 prot_P47989 [extracellular] → H2O2 [peroxisome] + xanthine [peroxisome] | several | - | XDH | -
HMR_4648No1: (No1) | H2O [peroxisome] + NAD+ [peroxisome] + xanthine [peroxisome] + 1.5154e-05 prot_P47989 [extracellular] → H+ [peroxisome] + NADH [peroxisome] + urate [peroxisome] | several | - | XDH | -
HMR_4650No1: (No1) | H2O [peroxisome] + O2 [peroxisome] + xanthine [peroxisome] + 1.5154e-05 prot_P47989 [extracellular] → H2O2 [peroxisome] + urate [peroxisome] | several | - | XDH | -
arm_HMR_4016: (arm) | ADP + GTP → pmet_HMR_4016 | cytosol | - | NME1-NME2 or NME3 or NME4 or NME5 or NME7 or NME6 or NME1 or NME2 | -
HMR_4016No1: (No1) | pmet_HMR_4016 [cytosol] + 5.623e-06 prot_Q13232 [extracellular] → ATP [cytosol] + GDP [cytosol] | several | - | NME3 | -
HMR_4016No2: (No2) | pmet_HMR_4016 [cytosol] + 5.623e-06 prot_O00746 [extracellular] → ATP [cytosol] + GDP [cytosol] | several | - | NME4 | -
HMR_4016No3: (No3) | pmet_HMR_4016 [cytosol] + 5.623e-06 prot_P56597 [extracellular] → ATP [cytosol] + GDP [cytosol] | several | - | NME5 | -
HMR_4016No4: (No4) | pmet_HMR_4016 [cytosol] + 5.623e-06 prot_Q9Y5B8 [extracellular] → ATP [cytosol] + GDP [cytosol] | several | - | NME7 | -
HMR_4016No5: (No5) | pmet_HMR_4016 [cytosol] + 5.623e-06 prot_O75414 [extracellular] → ATP [cytosol] + GDP [cytosol] | several | - | NME6 | -
HMR_4016No6: (No6) | pmet_HMR_4016 [cytosol] + 5.623e-06 prot_P15531 [extracellular] → ATP [cytosol] + GDP [cytosol] | several | - | NME1 | -
HMR_4016No7: (No7) | pmet_HMR_4016 [cytosol] + 5.623e-06 prot_P22392 [extracellular] → ATP [cytosol] + GDP [cytosol] | several | - | NME2 | -
arm_HMR_4018: (arm) | ADP + GTP → pmet_HMR_4018 | mitochondria | - | NME1-NME2 or NME3 or NME4 or NME5 or NME7 or NME6 or NME1 or NME2 | -
HMR_4018No1: (No1) | 5.623e-06 prot_Q13232 [extracellular] + pmet_HMR_4018 [mitochondria] → ATP [mitochondria] + GDP [mitochondria] | several | - | NME3 | -
HMR_4018No2: (No2) | 5.623e-06 prot_O00746 [extracellular] + pmet_HMR_4018 [mitochondria] → ATP [mitochondria] + GDP [mitochondria] | several | - | NME4 | -
HMR_4018No3: (No3) | 5.623e-06 prot_P56597 [extracellular] + pmet_HMR_4018 [mitochondria] → ATP [mitochondria] + GDP [mitochondria] | several | - | NME5 | -
HMR_4018No4: (No4) | 5.623e-06 prot_Q9Y5B8 [extracellular] + pmet_HMR_4018 [mitochondria] → ATP [mitochondria] + GDP [mitochondria] | several | - | NME7 | -
HMR_4018No5: (No5) | 5.623e-06 prot_O75414 [extracellular] + pmet_HMR_4018 [mitochondria] → ATP [mitochondria] + GDP [mitochondria] | several | - | NME6 | -
HMR_4018No6: (No6) | 5.623e-06 prot_P15531 [extracellular] + pmet_HMR_4018 [mitochondria] → ATP [mitochondria] + GDP [mitochondria] | several | - | NME1 | -
HMR_4018No7: (No7) | 5.623e-06 prot_P22392 [extracellular] + pmet_HMR_4018 [mitochondria] → ATP [mitochondria] + GDP [mitochondria] | several | - | NME2 | -
arm_HMR_4420: (arm) | ADP + dATP → pmet_HMR_4420 | mitochondria | - | NME1-NME2 or NME3 or NME4 or NME5 or NME7 or NME6 or NME1 or NME2 | -
HMR_4420No1: (No1) | 1.9841e-07 prot_Q13232 [extracellular] + pmet_HMR_4420 [mitochondria] → ATP [mitochondria] + dADP [mitochondria] | several | - | NME3 | -
HMR_4420No2: (No2) | 1.9841e-07 prot_O00746 [extracellular] + pmet_HMR_4420 [mitochondria] → ATP [mitochondria] + dADP [mitochondria] | several | - | NME4 | -
HMR_4420No3: (No3) | 1.9841e-07 prot_P56597 [extracellular] + pmet_HMR_4420 [mitochondria] → ATP [mitochondria] + dADP [mitochondria] | several | - | NME5 | -
HMR_4420No4: (No4) | 1.9841e-07 prot_Q9Y5B8 [extracellular] + pmet_HMR_4420 [mitochondria] → ATP [mitochondria] + dADP [mitochondria] | several | - | NME7 | -
HMR_4420No5: (No5) | 1.9841e-07 prot_O75414 [extracellular] + pmet_HMR_4420 [mitochondria] → ATP [mitochondria] + dADP [mitochondria] | several | - | NME6 | -
HMR_4420No6: (No6) | 1.9841e-07 prot_P15531 [extracellular] + pmet_HMR_4420 [mitochondria] → ATP [mitochondria] + dADP [mitochondria] | several | - | NME1 | -
HMR_4420No7: (No7) | 1.9841e-07 prot_P22392 [extracellular] + pmet_HMR_4420 [mitochondria] → ATP [mitochondria] + dADP [mitochondria] | several | - | NME2 | -
arm_HMR_4572: (arm) | ADP + dGTP → pmet_HMR_4572 | mitochondria | - | NME1-NME2 or NME3 or NME4 or NME5 or NME7 or NME6 or NME1 or NME2 | -
HMR_4572No1: (No1) | 1.9841e-07 prot_Q13232 [extracellular] + pmet_HMR_4572 [mitochondria] → ATP [mitochondria] + dGDP [mitochondria] | several | - | NME3 | -
HMR_4572No2: (No2) | 1.9841e-07 prot_O00746 [extracellular] + pmet_HMR_4572 [mitochondria] → ATP [mitochondria] + dGDP [mitochondria] | several | - | NME4 | -
HMR_4572No3: (No3) | 1.9841e-07 prot_P56597 [extracellular] + pmet_HMR_4572 [mitochondria] → ATP [mitochondria] + dGDP [mitochondria] | several | - | NME5 | -
HMR_4572No4: (No4) | 1.9841e-07 prot_Q9Y5B8 [extracellular] + pmet_HMR_4572 [mitochondria] → ATP [mitochondria] + dGDP [mitochondria] | several | - | NME7 | -
HMR_4572No5: (No5) | 1.9841e-07 prot_O75414 [extracellular] + pmet_HMR_4572 [mitochondria] → ATP [mitochondria] + dGDP [mitochondria] | several | - | NME6 | -
HMR_4572No6: (No6) | 1.9841e-07 prot_P15531 [extracellular] + pmet_HMR_4572 [mitochondria] → ATP [mitochondria] + dGDP [mitochondria] | several | - | NME1 | -
HMR_4572No7: (No7) | 1.9841e-07 prot_P22392 [extracellular] + pmet_HMR_4572 [mitochondria] → ATP [mitochondria] + dGDP [mitochondria] | several | - | NME2 | -
arm_3NTD7l: 3'-Nucleotidase (AMP), Lysosomal (arm) | H2O + 3-Adenosine Monophosphate → pmet_3NTD7l | lysosome | - | ACP3 or ACP5 or ACP2 or ACP6 | -
3NTD7lNo1: 3'-Nucleotidase (AMP), Lysosomal (No1) | 9.6117e-07 prot_P15309 [extracellular] + pmet_3NTD7l [lysosome] → adenosine [lysosome] + Pi [lysosome] | several | - | ACP3 | -
3NTD7lNo2: 3'-Nucleotidase (AMP), Lysosomal (No2) | 1.1574e-06 prot_P13686 [extracellular] + pmet_3NTD7l [lysosome] → adenosine [lysosome] + Pi [lysosome] | several | - | ACP5 | -
3NTD7lNo3: 3'-Nucleotidase (AMP), Lysosomal (No3) | 1.1574e-06 prot_P11117 [extracellular] + pmet_3NTD7l [lysosome] → adenosine [lysosome] + Pi [lysosome] | several | - | ACP2 | -
3NTD7lNo4: 3'-Nucleotidase (AMP), Lysosomal (No4) | 1.1574e-06 prot_Q9NPH0 [extracellular] + pmet_3NTD7l [lysosome] → adenosine [lysosome] + Pi [lysosome] | several | - | ACP6 | -
HMR_10116No1: (No1) | H+ [cytosol] + 5-Hydroxy-2-oxo-4-ureido-2,5-dihydro-1H-imidazole-5-carboxylate [cytosol] + 2.0576e-06 prot_A6NGE7 [extracellular] → allantoin [cytosol] + CO2 [cytosol] | several | - | URAD | -
arm_HMR_4002_REV: (reversible) (arm) | AMP + ATP → pmet_HMR_4002_REV | cytosol | - | AK2 or AK6 or AK1 or AK7 or AK3 or AK5 or AK9 or AK4 or AK8 or TAF9 | -
HMR_4002_REVNo1: (reversible) (No1) | 3.1584e-07 prot_P54819 [extracellular] + pmet_HMR_4002_REV [cytosol] → 2 ADP [cytosol] | several | - | AK2 | -
HMR_4002_REVNo2: (reversible) (No2) | 3.1584e-07 prot_Q9Y3D8 [extracellular] + pmet_HMR_4002_REV [cytosol] → 2 ADP [cytosol] | several | - | AK6 | -
HMR_4002_REVNo3: (reversible) (No3) | 3.1584e-07 prot_P00568 [extracellular] + pmet_HMR_4002_REV [cytosol] → 2 ADP [cytosol] | several | - | AK1 | -
HMR_4002_REVNo4: (reversible) (No4) | 3.1584e-07 prot_Q96M32 [extracellular] + pmet_HMR_4002_REV [cytosol] → 2 ADP [cytosol] | several | - | AK7 | -
HMR_4002_REVNo5: (reversible) (No5) | 2.3742e-06 prot_Q9UIJ7 [extracellular] + pmet_HMR_4002_REV [cytosol] → 2 ADP [cytosol] | several | - | AK3 | -
HMR_4002_REVNo6: (reversible) (No6) | 3.1584e-07 prot_Q9Y6K8 [extracellular] + pmet_HMR_4002_REV [cytosol] → 2 ADP [cytosol] | several | - | AK5 | -
HMR_4002_REVNo7: (reversible) (No7) | 1.0522e-06 prot_Q5TCS8 [extracellular] + pmet_HMR_4002_REV [cytosol] → 2 ADP [cytosol] | several | - | AK9 | -
HMR_4002_REVNo8: (reversible) (No8) | 1.0522e-06 prot_P27144 [extracellular] + pmet_HMR_4002_REV [cytosol] → 2 ADP [cytosol] | several | - | AK4 | -
HMR_4002_REVNo9: (reversible) (No9) | 3.1584e-07 prot_Q96MA6 [extracellular] + pmet_HMR_4002_REV [cytosol] → 2 ADP [cytosol] | several | - | AK8 | -
arm_HMR_4004_REV: (reversible) (arm) | AMP + ATP → pmet_HMR_4004_REV | mitochondria | - | AK2 or AK6 or AK1 or AK7 or AK3 or AK5 or AK9 or AK4 or AK8 or TAF9 | -
HMR_4004_REVNo1: (reversible) (No1) | 3.1584e-07 prot_P54819 [extracellular] + pmet_HMR_4004_REV [mitochondria] → 2 ADP [mitochondria] | several | - | AK2 | -
HMR_4004_REVNo2: (reversible) (No2) | 3.1584e-07 prot_Q9Y3D8 [extracellular] + pmet_HMR_4004_REV [mitochondria] → 2 ADP [mitochondria] | several | - | AK6 | -
HMR_4004_REVNo3: (reversible) (No3) | 3.1584e-07 prot_P00568 [extracellular] + pmet_HMR_4004_REV [mitochondria] → 2 ADP [mitochondria] | several | - | AK1 | -
HMR_4004_REVNo4: (reversible) (No4) | 3.1584e-07 prot_Q96M32 [extracellular] + pmet_HMR_4004_REV [mitochondria] → 2 ADP [mitochondria] | several | - | AK7 | -
HMR_4004_REVNo5: (reversible) (No5) | 2.3742e-06 prot_Q9UIJ7 [extracellular] + pmet_HMR_4004_REV [mitochondria] → 2 ADP [mitochondria] | several | - | AK3 | -
HMR_4004_REVNo6: (reversible) (No6) | 3.1584e-07 prot_Q9Y6K8 [extracellular] + pmet_HMR_4004_REV [mitochondria] → 2 ADP [mitochondria] | several | - | AK5 | -
HMR_4004_REVNo7: (reversible) (No7) | 1.0522e-06 prot_Q5TCS8 [extracellular] + pmet_HMR_4004_REV [mitochondria] → 2 ADP [mitochondria] | several | - | AK9 | -
HMR_4004_REVNo8: (reversible) (No8) | 1.0522e-06 prot_P27144 [extracellular] + pmet_HMR_4004_REV [mitochondria] → 2 ADP [mitochondria] | several | - | AK4 | -
HMR_4004_REVNo9: (reversible) (No9) | 3.1584e-07 prot_Q96MA6 [extracellular] + pmet_HMR_4004_REV [mitochondria] → 2 ADP [mitochondria] | several | - | AK8 | -
arm_HMR_4016_REV: (reversible) (arm) | ATP + GDP → pmet_HMR_4016_REV | cytosol | - | NME1-NME2 or NME3 or NME4 or NME5 or NME7 or NME6 or NME1 or NME2 | -
HMR_4016_REVNo1: (reversible) (No1) | 1.0522e-06 prot_Q13232 [extracellular] + pmet_HMR_4016_REV [cytosol] → ADP [cytosol] + GTP [cytosol] | several | - | NME3 | -
HMR_4016_REVNo2: (reversible) (No2) | 1.0522e-06 prot_O00746 [extracellular] + pmet_HMR_4016_REV [cytosol] → ADP [cytosol] + GTP [cytosol] | several | - | NME4 | -
HMR_4016_REVNo3: (reversible) (No3) | 1.0522e-06 prot_P56597 [extracellular] + pmet_HMR_4016_REV [cytosol] → ADP [cytosol] + GTP [cytosol] | several | - | NME5 | -
HMR_4016_REVNo4: (reversible) (No4) | 1.0522e-06 prot_Q9Y5B8 [extracellular] + pmet_HMR_4016_REV [cytosol] → ADP [cytosol] + GTP [cytosol] | several | - | NME7 | -
HMR_4016_REVNo5: (reversible) (No5) | 1.0522e-06 prot_O75414 [extracellular] + pmet_HMR_4016_REV [cytosol] → ADP [cytosol] + GTP [cytosol] | several | - | NME6 | -
HMR_4016_REVNo6: (reversible) (No6) | 1.0522e-06 prot_P15531 [extracellular] + pmet_HMR_4016_REV [cytosol] → ADP [cytosol] + GTP [cytosol] | several | - | NME1 | -
HMR_4016_REVNo7: (reversible) (No7) | 1.0522e-06 prot_P22392 [extracellular] + pmet_HMR_4016_REV [cytosol] → ADP [cytosol] + GTP [cytosol] | several | - | NME2 | -
arm_HMR_4018_REV: (reversible) (arm) | ATP + GDP → pmet_HMR_4018_REV | mitochondria | - | NME1-NME2 or NME3 or NME4 or NME5 or NME7 or NME6 or NME1 or NME2 | -
HMR_4018_REVNo1: (reversible) (No1) | 1.0522e-06 prot_Q13232 [extracellular] + pmet_HMR_4018_REV [mitochondria] → ADP [mitochondria] + GTP [mitochondria] | several | - | NME3 | -
HMR_4018_REVNo2: (reversible) (No2) | 1.0522e-06 prot_O00746 [extracellular] + pmet_HMR_4018_REV [mitochondria] → ADP [mitochondria] + GTP [mitochondria] | several | - | NME4 | -
HMR_4018_REVNo3: (reversible) (No3) | 1.0522e-06 prot_P56597 [extracellular] + pmet_HMR_4018_REV [mitochondria] → ADP [mitochondria] + GTP [mitochondria] | several | - | NME5 | -
HMR_4018_REVNo4: (reversible) (No4) | 1.0522e-06 prot_Q9Y5B8 [extracellular] + pmet_HMR_4018_REV [mitochondria] → ADP [mitochondria] + GTP [mitochondria] | several | - | NME7 | -
HMR_4018_REVNo5: (reversible) (No5) | 1.0522e-06 prot_O75414 [extracellular] + pmet_HMR_4018_REV [mitochondria] → ADP [mitochondria] + GTP [mitochondria] | several | - | NME6 | -
HMR_4018_REVNo6: (reversible) (No6) | 1.0522e-06 prot_P15531 [extracellular] + pmet_HMR_4018_REV [mitochondria] → ADP [mitochondria] + GTP [mitochondria] | several | - | NME1 | -
HMR_4018_REVNo7: (reversible) (No7) | 1.0522e-06 prot_P22392 [extracellular] + pmet_HMR_4018_REV [mitochondria] → ADP [mitochondria] + GTP [mitochondria] | several | - | NME2 | -
arm_HMR_4486: (arm) | glucose + ITP → pmet_HMR_4486 | cytosol | - | HKDC1 or HK1 or HK2 or HK3 | -
HMR_4486No1: (No1) | 2.7503e-06 prot_Q2TB90 [extracellular] + pmet_HMR_4486 [cytosol] → glucose-6-phosphate [cytosol] + H+ [cytosol] + IDP [cytosol] | several | - | HKDC1 | -
arm_HMR_4291_REV: (reversible) (arm) | ATP + IDP → pmet_HMR_4291_REV | cytosol | - | NME1-NME2 or NME3 or NME4 or NME5 or NME7 or NME6 or NME1 or NME2 | -
HMR_4291_REVNo1: (reversible) (No1) | 1.0522e-06 prot_Q13232 [extracellular] + pmet_HMR_4291_REV [cytosol] → ADP [cytosol] + ITP [cytosol] | several | - | NME3 | -
arm_HMR_4488: (arm) | fructose + ITP → pmet_HMR_4488 | cytosol | - | HKDC1 or HK1 or HK2 or HK3 | -
HMR_4488No1: (No1) | 2.7503e-06 prot_Q2TB90 [extracellular] + pmet_HMR_4488 [cytosol] → fructose-6-phosphate [cytosol] + H+ [cytosol] + IDP [cytosol] | several | - | HKDC1 | -
HMR_4488No2: (No2) | 2.7503e-06 prot_P19367 [extracellular] + pmet_HMR_4488 [cytosol] → fructose-6-phosphate [cytosol] + H+ [cytosol] + IDP [cytosol] | several | - | HK1 | -
HMR_4488No3: (No3) | 2.7503e-06 prot_P52789 [extracellular] + pmet_HMR_4488 [cytosol] → fructose-6-phosphate [cytosol] + H+ [cytosol] + IDP [cytosol] | several | - | HK2 | -
HMR_4488No4: (No4) | 2.7503e-06 prot_P52790 [extracellular] + pmet_HMR_4488 [cytosol] → fructose-6-phosphate [cytosol] + H+ [cytosol] + IDP [cytosol] | several | - | HK3 | -
arm_HMR_4492: (arm) | ITP + mannose → pmet_HMR_4492 | cytosol | - | HKDC1 or HK1 or HK2 or HK3 | -
HMR_4492No1: (No1) | 2.7503e-06 prot_Q2TB90 [extracellular] + pmet_HMR_4492 [cytosol] → H+ [cytosol] + IDP [cytosol] + mannose-6-phosphate [cytosol] | several | - | HKDC1 | -
HMR_4492No2: (No2) | 2.7503e-06 prot_P19367 [extracellular] + pmet_HMR_4492 [cytosol] → H+ [cytosol] + IDP [cytosol] + mannose-6-phosphate [cytosol] | several | - | HK1 | -
HMR_4492No3: (No3) | 2.7503e-06 prot_P52789 [extracellular] + pmet_HMR_4492 [cytosol] → H+ [cytosol] + IDP [cytosol] + mannose-6-phosphate [cytosol] | several | - | HK2 | -
HMR_4492No4: (No4) | 2.7503e-06 prot_P52790 [extracellular] + pmet_HMR_4492 [cytosol] → H+ [cytosol] + IDP [cytosol] + mannose-6-phosphate [cytosol] | several | - | HK3 | -
arm_HMR_4495: (arm) | glucosamine + ITP → pmet_HMR_4495 | cytosol | - | HKDC1 or HK1 or HK2 or HK3 | -
HMR_4495No1: (No1) | 2.7503e-06 prot_Q2TB90 [extracellular] + pmet_HMR_4495 [cytosol] → glucosamine-6-phosphate [cytosol] + H+ [cytosol] + IDP [cytosol] | several | - | HKDC1 | -
HMR_4495No2: (No2) | 2.7503e-06 prot_P19367 [extracellular] + pmet_HMR_4495 [cytosol] → glucosamine-6-phosphate [cytosol] + H+ [cytosol] + IDP [cytosol] | several | - | HK1 | -
HMR_4495No3: (No3) | 2.7503e-06 prot_P52789 [extracellular] + pmet_HMR_4495 [cytosol] → glucosamine-6-phosphate [cytosol] + H+ [cytosol] + IDP [cytosol] | several | - | HK2 | -
HMR_4495No4: (No4) | 2.7503e-06 prot_P52790 [extracellular] + pmet_HMR_4495 [cytosol] → glucosamine-6-phosphate [cytosol] + H+ [cytosol] + IDP [cytosol] | several | - | HK3 | -
arm_HMR_4291: (arm) | ADP + ITP → pmet_HMR_4291 | cytosol | - | NME1-NME2 or NME3 or NME4 or NME5 or NME7 or NME6 or NME1 or NME2 | -
HMR_4291No1: (No1) | 1.9841e-07 prot_Q13232 [extracellular] + pmet_HMR_4291 [cytosol] → ATP [cytosol] + IDP [cytosol] | several | - | NME3 | -
HMR_4291No2: (No2) | 1.9841e-07 prot_O00746 [extracellular] + pmet_HMR_4291 [cytosol] → ATP [cytosol] + IDP [cytosol] | several | - | NME4 | -
HMR_4291No3: (No3) | 1.9841e-07 prot_P56597 [extracellular] + pmet_HMR_4291 [cytosol] → ATP [cytosol] + IDP [cytosol] | several | - | NME5 | -
HMR_4291No4: (No4) | 1.9841e-07 prot_Q9Y5B8 [extracellular] + pmet_HMR_4291 [cytosol] → ATP [cytosol] + IDP [cytosol] | several | - | NME7 | -
HMR_4291No5: (No5) | 1.9841e-07 prot_O75414 [extracellular] + pmet_HMR_4291 [cytosol] → ATP [cytosol] + IDP [cytosol] | several | - | NME6 | -
HMR_4291No6: (No6) | 1.9841e-07 prot_P15531 [extracellular] + pmet_HMR_4291 [cytosol] → ATP [cytosol] + IDP [cytosol] | several | - | NME1 | -
HMR_4291No7: (No7) | 1.9841e-07 prot_P22392 [extracellular] + pmet_HMR_4291 [cytosol] → ATP [cytosol] + IDP [cytosol] | several | - | NME2 | -
HMR_4291_REVNo2: (reversible) (No2) | 1.0522e-06 prot_O00746 [extracellular] + pmet_HMR_4291_REV [cytosol] → ADP [cytosol] + ITP [cytosol] | several | - | NME4 | -
HMR_4291_REVNo3: (reversible) (No3) | 1.0522e-06 prot_P56597 [extracellular] + pmet_HMR_4291_REV [cytosol] → ADP [cytosol] + ITP [cytosol] | several | - | NME5 | -
HMR_4291_REVNo4: (reversible) (No4) | 1.0522e-06 prot_Q9Y5B8 [extracellular] + pmet_HMR_4291_REV [cytosol] → ADP [cytosol] + ITP [cytosol] | several | - | NME7 | -
HMR_4291_REVNo5: (reversible) (No5) | 1.0522e-06 prot_O75414 [extracellular] + pmet_HMR_4291_REV [cytosol] → ADP [cytosol] + ITP [cytosol] | several | - | NME6 | -
HMR_4291_REVNo6: (reversible) (No6) | 1.0522e-06 prot_P15531 [extracellular] + pmet_HMR_4291_REV [cytosol] → ADP [cytosol] + ITP [cytosol] | several | - | NME1 | -
HMR_4291_REVNo7: (reversible) (No7) | 1.0522e-06 prot_P22392 [extracellular] + pmet_HMR_4291_REV [cytosol] → ADP [cytosol] + ITP [cytosol] | several | - | NME2 | -
HMR_4486No2: (No2) | 2.7503e-06 prot_P19367 [extracellular] + pmet_HMR_4486 [cytosol] → glucose-6-phosphate [cytosol] + H+ [cytosol] + IDP [cytosol] | several | - | HK1 | -
HMR_4486No3: (No3) | 2.7503e-06 prot_P52789 [extracellular] + pmet_HMR_4486 [cytosol] → glucose-6-phosphate [cytosol] + H+ [cytosol] + IDP [cytosol] | several | - | HK2 | -
HMR_4486No4: (No4) | 2.7503e-06 prot_P52790 [extracellular] + pmet_HMR_4486 [cytosol] → glucose-6-phosphate [cytosol] + H+ [cytosol] + IDP [cytosol] | several | - | HK3 | -
arm_HMR_6603: (arm) | H2O2 + urate → pmet_HMR_6603 | extracellular | - | PRDX6 or EPX or PXDN or PXDNL or LPO | -
HMR_6603No1: (No1) | 2.9026e-07 prot_P30041 + pmet_HMR_6603 → alloxan + 2 H+ + urea | extracellular | - | PRDX6 | -
arm_HMR_6603_REV: (reversible) (arm) | alloxan + 2 H+ + urea → pmet_HMR_6603_REV | extracellular | - | PRDX6 or EPX or PXDN or PXDNL or LPO | -
HMR_6603_REVNo1: (reversible) (No1) | 1.3275e-08 prot_P30041 + pmet_HMR_6603_REV → H2O2 + urate | extracellular | - | PRDX6 | -
HMR_6603_REVNo2: (reversible) (No2) | 2.0425e-05 prot_P11678 + pmet_HMR_6603_REV → H2O2 + urate | extracellular | - | EPX | -
HMR_6603_REVNo3: (reversible) (No3) | 2.0425e-05 prot_Q92626 + pmet_HMR_6603_REV → H2O2 + urate | extracellular | - | PXDN | -
HMR_6603_REVNo4: (reversible) (No4) | 2.0425e-05 prot_A1KZ92 + pmet_HMR_6603_REV → H2O2 + urate | extracellular | - | PXDNL | -
HMR_6603_REVNo5: (reversible) (No5) | 2.0425e-05 prot_P22079 + pmet_HMR_6603_REV → H2O2 + urate | extracellular | - | LPO | -
HMR_6603No2: (No2) | 4.5314e-05 prot_P11678 + pmet_HMR_6603 → alloxan + 2 H+ + urea | extracellular | - | EPX | -
HMR_6603No3: (No3) | 4.5314e-05 prot_Q92626 + pmet_HMR_6603 → alloxan + 2 H+ + urea | extracellular | - | PXDN | -
HMR_6603No4: (No4) | 4.5314e-05 prot_A1KZ92 + pmet_HMR_6603 → alloxan + 2 H+ + urea | extracellular | - | PXDNL | -
HMR_6603No5: (No5) | 4.5314e-05 prot_P22079 + pmet_HMR_6603 → alloxan + 2 H+ + urea | extracellular | - | LPO | -
RE2888NNo1: Peroxidase (No1) | H2O2 [nucleus] + urate [nucleus] + 8.6806e-07 prot_P05164 [extracellular] → 2 H+ [nucleus] + urea [nucleus] + alloxan [nucleus] | several | - | MPO | -
RE2888N_REVNo1: Peroxidase (reversible) (No1) | 2 H+ [nucleus] + urea [nucleus] + alloxan [nucleus] + 8.6806e-07 prot_P05164 [extracellular] → H2O2 [nucleus] + urate [nucleus] | several | - | MPO | -